149016.0 (lanl/friendlyNets): Transport
Organism: Streptococcus urinalis
93 reactions and 118 genes.
The model file names no subsystems; reactions are grouped by the subsystem or pathway that their identifiers have in BiGG, VMH, KEGG or MetaCyc, so a group may be only a fragment of its pathway.

1. hydrogenase (ubiquinone-8: 2 protons) (periplasm), EC 1.18.99.1
   H2 [cytosol] + Ubiquinone-8 [cytosol] + 2 H+ [cytosol] => 2 H+ [extracellular space] + Ubiquinol-8 [cytosol]
   Genes: VEF33020.1

2. L-methionine R-oxide transport via ABC system
   L-methionine R-oxide [extracellular space] + H2O [cytosol] + ATP [cytosol] => L-methionine R-oxide [cytosol] + ADP [cytosol] + Phosphate [cytosol] + H+ [cytosol]
   Genes: VEF31165.1 and (VEF31757.1 or VEF31162.1 or VEF31163.1)

3. Lead (Pb+2) ABC transporter
   Pb [cytosol] + H2O [cytosol] + ATP [cytosol] => Pb [extracellular space] + ADP [cytosol] + Phosphate [cytosol] + H+ [cytosol]
   Genes: VEF32720.1 or VEF30967.1 or VEF30968.1

4. salicin transport via PEP:Pyr PTS
   Phosphoenolpyruvate [cytosol] + Salicin [extracellular space] <=> Salicin-6P [cytosol] + Pyruvate [cytosol]
   Genes: VEF31546.1

5. D-glucosamine transport via PEP:Pyr PTS
   GLUM [extracellular space] + Phosphoenolpyruvate [cytosol] <=> D-Glucosamine phosphate [cytosol] + Pyruvate [cytosol]
   Genes: VEF31546.1

6. D-fructose transport via PEP:Pyr PTS
   D-Fructose [extracellular space] + Phosphoenolpyruvate [cytosol] <=> D-fructose-1-phosphate [cytosol] + Pyruvate [cytosol]
   Genes: VEF31855.1 or VEF31855.1 or VEF31546.1 or VEF31855.1

7. mannitol transport via PEP:Pyr PTS
   D-Mannitol [extracellular space] + Phosphoenolpyruvate [cytosol] <=> D-mannitol-1-phosphate [cytosol] + Pyruvate [cytosol]
   Genes: VEF31546.1

8. maltose transport via PEP:Pyr PTS
   Maltose [extracellular space] + Phosphoenolpyruvate [cytosol] <=> maltose-6-phosphate [cytosol] + Pyruvate [cytosol]
   Genes: VEF31546.1

9. sucrose transport via PEP:Pyr PTS
   Sucrose [extracellular space] + Phosphoenolpyruvate [cytosol] <=> 6-Phosphosucrose [cytosol] + Pyruvate [cytosol]
   Genes: VEF32655.1 or VEF31546.1 or VEF32655.1 or VEF32655.1

10. Galactitol transport via PEP:Pyr PTS
   Dulcose [extracellular space] + Phosphoenolpyruvate [cytosol] <=> Galactitol 1-phosphate [cytosol] + Pyruvate [cytosol]
   Genes: VEF31546.1 or VEF32721.1 or VEF32722.1 or VEF32723.1

11. N-Acetyl-D-glucosamine transport via PEP:Pyr PTS
   N-Acetyl-D-glucosamine [extracellular space] + Phosphoenolpyruvate [cytosol] <=> Pyruvate [cytosol] + N-Acetyl-D-glucosamine 6-phosphate [cytosol]
   Genes: VEF31546.1

12. arbutin transport via PEP:Pyr PTS
   Ursin [extracellular space] + Phosphoenolpyruvate [cytosol] <=> Arbutin-6P [cytosol] + Pyruvate [cytosol]
   Genes: VEF31546.1

13. Lactose transport via PEP:Pyr PTS
   LACT [extracellular space] + Phosphoenolpyruvate [cytosol] <=> Lactose-6-phosphate [cytosol] + Pyruvate [cytosol]
   Genes: VEF32030.1 or VEF32030.1 or VEF32031.1

14. D-sorbitol transport via PEP:Pyr PTS (periplasm)
   Sorbitol [extracellular space] + Phosphoenolpyruvate [cytosol] <=> Sorbitol 6-phosphate [cytosol] + Pyruvate [cytosol]
   Genes: VEF31546.1

15. D-mannose transport via PEP:Pyr PTS
   D-Mannose [extracellular space] + Phosphoenolpyruvate [cytosol] <=> D-mannose-6-phosphate [cytosol] + Pyruvate [cytosol]
   Genes: VEF31546.1 or VEF31235.1 or VEF31236.1 or VEF31237.1 or VEF31237.1

16. D-glucose transport via PEP:Pyr PTS
   D-Glucose [extracellular space] + Phosphoenolpyruvate [cytosol] <=> Pyruvate [cytosol] + D-glucose-6-phosphate [cytosol]
   Genes: VEF32719.1 or VEF31546.1 or VEF31545.1

17. trehalose transport via PEP:Pyr PTS
   TRHL [extracellular space] + Phosphoenolpyruvate [cytosol] <=> Pyruvate [cytosol] + Trehalose 6-phosphate [cytosol]
   Genes: VEF31546.1 or VEF31002.1 or VEF31002.1 or VEF31002.1

18. cellobiose transport via PEP:Pyr PTS
   CELB [extracellular space] + Phosphoenolpyruvate [cytosol] <=> Pyruvate [cytosol] + cellobiose 6-phoshate [cytosol]
   Genes: VEF32503.1 or VEF32501.1 or VEF32499.1

19. Cadmium-translocating P-type ATPase, EC 3.6.3.3, 3.6.3.46, 3.A.3.-.-
   Cd2+ [cytosol] + H2O [cytosol] + ATP [cytosol] => Cd2+ [extracellular space] + ADP [cytosol] + Phosphate [cytosol] + H+ [cytosol]
   Genes: VEF32720.1 or VEF30967.1 or VEF30968.1

20. cadminum transport out via antiport
   H+ [extracellular space] + K+ [extracellular space] + Cd2+ [cytosol] <=> H+ [cytosol] + K+ [cytosol] + Cd2+ [extracellular space]
   Genes: VEF32883.1

21. Cob(1)alamin transport via ABC system (periplasm), EC 3.6.3.33
   Cbl [extracellular space] + H2O [cytosol] + ATP [cytosol] => Cbl [cytosol] + ADP [cytosol] + Phosphate [cytosol] + H+ [cytosol]
   Genes: VEF31903.1

22. ATP phosphohydrolase (glycerol-3-phosphate-importing), EC 3.6.3.20, 7.6.2.j
   Glycerol-3-phosphate [extracellular space] + H2O [cytosol] + ATP [cytosol] => ADP [cytosol] + Phosphate [cytosol] + H+ [cytosol] + Glycerol-3-phosphate [cytosol]
   Genes: VEF31288.1

23. H2Ot5
   H2O [cytosol] => H2O [extracellular space]
   Genes: VEF32870.1

24. nonpolar-amino-acid-transporting ATPase, EC 3.6.3.22
   L-Leucine [extracellular space] + H2O [cytosol] + ATP [cytosol] => L-Leucine [cytosol] + ADP [cytosol] + Phosphate [cytosol] + H+ [cytosol]
   Genes: VEF32574.1 or VEF32575.1 or VEF32571.1 or VEF32573.1 or VEF32572.1

25. Ammonia transport via diffusion
   NH3 [extracellular space] <=> NH3 [cytosol]
   Genes: VEF32384.1

26. arginine/ornithine antiporter (periplasm)
   L-Arginine [extracellular space] + Ornithine [cytosol] <=> Ornithine [extracellular space] + L-Arginine [cytosol]
   Genes: VEF31316.1 or VEF33130.1

27. potassium irreversible transport via proton symporter, EC 2.A.37.-.-
   K+ [extracellular space] + H+ [extracellular space] <=> K+ [cytosol] + H+ [cytosol]
   Genes: VEF31502.1

28. phosphate-transporting ATPase, EC 3.6.3.27, 3.A.1.7.-, 7.3.2.1
   Phosphate [extracellular space] + H2O [cytosol] + ATP [cytosol] => ADP [cytosol] + 2 Phosphate [cytosol] + H+ [cytosol]
   Genes: VEF32403.1 or VEF32125.1 or VEF32404.1 or VEF32126.1 or VEF32405.1 or VEF32127.1 or VEF32123.1 or VEF32124.1 or VEF32402.1 or VEF31802.1 or VEF32903.1 or VEF32244.1 or VEF31354.1 or VEF31355.1 or VEF32010.1 or VEF32170.1 or VEF32840.1

29. nonpolar-amino-acid-transporting ATPase, EC 3.6.3.22
   L-Methionine [extracellular space] + H2O [cytosol] + ATP [cytosol] => ADP [cytosol] + Phosphate [cytosol] + L-Methionine [cytosol] + H+ [cytosol]
   Genes: VEF31164.1 or (VEF31165.1 and (VEF31757.1 or VEF31162.1 or VEF31163.1))

30. cytochrome oxidase bo3 (ubiquinol-8: 2.5 protons)
   0.5 O2 [cytosol] + 2.5 H+ [cytosol] + Ubiquinol-8 [cytosol] => H2O [cytosol] + 2.5 H+ [extracellular space] + Ubiquinone-8 [cytosol]
   Genes: VEF33019.1 and VEF33020.1

31. Transport of citrate, extracellular, EC 2.A.1.6.-
   Citrate [extracellular space] + H+ [extracellular space] <=> Citrate [cytosol] + H+ [cytosol]
   Genes: VEF32695.1

32. Choline ABC transport
   Choline sulfate [extracellular space] + H2O [cytosol] + ATP [cytosol] => Choline sulfate [cytosol] + ADP [cytosol] + Phosphate [cytosol] + H+ [cytosol]
   Genes: VEF32712.1

33. choline transport via ABC system
   Choline [extracellular space] + H2O [cytosol] + ATP [cytosol] => ADP [cytosol] + Phosphate [cytosol] + H+ [cytosol] + Choline [cytosol]
   Genes: VEF32712.1 or VEF32715.1 or VEF32714.1 or VEF32713.1

34. Transport of deoxycytidine, extracellular
   Deoxycytidine [extracellular space] + H+ [extracellular space] <=> Deoxycytidine [cytosol] + H+ [cytosol]
   Genes: VEF32495.1

35. spermidine transport via ABC system, EC 3.6.3.31
   Spermidine [extracellular space] + H2O [cytosol] + ATP [cytosol] => Spermidine [cytosol] + ADP [cytosol] + Phosphate [cytosol] + H+ [cytosol]
   Genes: VEF31924.1 or VEF31991.1 or VEF31922.1 or VEF31988.1 or VEF31989.1 or VEF31923.1 or VEF31990.1 or VEF31921.1

36. ferrichrome transport via ABC system
   Ferrichrome [extracellular space] + H2O [cytosol] + ATP [cytosol] => Ferrichrome [cytosol] + ADP [cytosol] + Phosphate [cytosol] + H+ [cytosol]
   Genes: VEF32590.1

37. D-methionine transport via ABC system, EC 7.4.2.j
   D-Methionine [extracellular space] + H2O [cytosol] + ATP [cytosol] => D-Methionine [cytosol] + ADP [cytosol] + Phosphate [cytosol] + H+ [cytosol]
   Genes: VEF31165.1 and (VEF31757.1 or VEF31162.1 or VEF31163.1)

38. Butyro-betaine ABC transport
   Butyro-betaine [extracellular space] + H2O [cytosol] + ATP [cytosol] => Butyro-betaine [cytosol] + ADP [cytosol] + Phosphate [cytosol] + H+ [cytosol]
   Genes: VEF31953.1 and VEF31953.1 and VEF31952.1

39. Gly-Cys ABC transporters, EC 3.A.1.5.-
   Gly-Cys [extracellular space] + H2O [cytosol] + ATP [cytosol] => ADP [cytosol] + Phosphate [cytosol] + H+ [cytosol] + Gly-Cys [cytosol]
   Genes: VEF31131.1 or VEF31274.1 or VEF31132.1 or VEF31275.1

40. putrescine transport via ABC system, EC 3.6.3.31
   Putrescine [extracellular space] + H2O [cytosol] + ATP [cytosol] => Putrescine [cytosol] + ADP [cytosol] + Phosphate [cytosol] + H+ [cytosol]
   Genes: VEF31924.1 or VEF31991.1 or VEF31922.1 or VEF31988.1 or VEF31989.1 or VEF31923.1 or VEF31990.1 or VEF31921.1

41. Xanthine ion-coupled transport, EC 2.A.40.-.-
   XAN [extracellular space] + H+ [extracellular space] <=> XAN [cytosol] + H+ [cytosol]
   Genes: VEF31958.1

42. riboflavin transport in via proton symport
   Riboflavin [extracellular space] + H+ [extracellular space] <=> H+ [cytosol] + Riboflavin [cytosol]
   Genes: VEF32602.1

43. ATP phosphohydrolase (polar-amino-acid-importing), EC 3.6.3.21
   L-Cysteine [extracellular space] + H2O [cytosol] + ATP [cytosol] => ADP [cytosol] + Phosphate [cytosol] + H+ [cytosol] + L-Cysteine [cytosol]
   Genes: VEF31366.1 or VEF31161.1 or VEF31365.1 or VEF31367.1

44. ATP phosphohydrolase (vitamin B12-importing), EC 3.6.3.33
   Vitamin B12r [extracellular space] + H2O [cytosol] + ATP [cytosol] => Vitamin B12r [cytosol] + ADP [cytosol] + Phosphate [cytosol] + H+ [cytosol]
   Genes: VEF31903.1

45. Maltose-ABC transport, EC 3.6.3.18, 3.6.3.19, 3.A.1.1.-
   H2O [cytosol] + ATP [cytosol] + Maltose [extracellular space] => ADP [cytosol] + Phosphate [cytosol] + H+ [cytosol] + Maltose [cytosol]
   Genes: VEF32307.1 or VEF32308.1 or VEF32306.1

46. Glycine betaine transport via ABC system, EC 3.A.1.12.-
   BET [extracellular space] + H2O [cytosol] + ATP [cytosol] => BET [cytosol] + ADP [cytosol] + Phosphate [cytosol] + H+ [cytosol]
   Genes: (VEF31953.1 and VEF31953.1 and VEF31952.1) or VEF31952.1 or VEF31050.1 or VEF31051.1 or VEF31051.1

47. Proton sodium antiport
   Na+ [extracellular space] + H+ [cytosol] <=> Na+ [cytosol] + H+ [extracellular space]
   Genes: VEF31986.1 or VEF32597.1 or VEF32596.1 or VEF31986.1 or VEF32597.1 or VEF32596.1

48. manganese transport in via proton symport, EC 2.A.55.-.-
   Mn2+ [extracellular space] + H+ [extracellular space] => Mn2+ [cytosol] + H+ [cytosol]
   Genes: VEF32838.1 or VEF32896.1

49. cobalt (Co+2) transport via diffusion (extracellular to periplasm)
   Co2+ [cytosol] <=> Co2+ [extracellular space]
   Genes: VEF32320.1 or VEF32668.1

50. arsenobetaine transport in via ABC system
   ARSENOBETAINE [extracellular space] + H2O [cytosol] + ATP [cytosol] => ARSENOBETAINE [cytosol] + ADP [cytosol] + Phosphate [cytosol] + H+ [cytosol]
   Genes: VEF31953.1 and VEF31953.1 and VEF31952.1

51. L-methionine S-oxide transport via ABC system
   L-Methionine S-oxide [extracellular space] + H2O [cytosol] + ATP [cytosol] => ADP [cytosol] + Phosphate [cytosol] + H+ [cytosol] + L-Methionine S-oxide [cytosol]
   Genes: VEF31165.1 and (VEF31757.1 or VEF31162.1 or VEF31163.1)

52. Mercury (Hg+2) ABC transporter (periplasm)
   Hg2+ [cytosol] + H2O [cytosol] + ATP [cytosol] => Hg2+ [extracellular space] + ADP [cytosol] + Phosphate [cytosol] + H+ [cytosol]
   Genes: VEF32720.1 or VEF30967.1 or VEF30968.1

53. phosphate transport in/out via three Na+ symporter, EC 2.A.58.-.-
   Phosphate [extracellular space] + 3 Na+ [extracellular space] <=> Phosphate [cytosol] + 3 Na+ [cytosol]
   Genes: VEF31339.1

54. cytochrome oxidase bd (menaquinol-8: 2 protons) (periplasm)
   0.5 O2 [cytosol] + 2 H+ [cytosol] + Menaquinol 8 [cytosol] => H2O [cytosol] + 2 H+ [extracellular space] + Menaquinone 8 [cytosol]
   Genes: VEF33020.1 or VEF33019.1

55. monosaccharide-transporting ATPase, EC 3.6.3.17
   D-Ribose [extracellular space] + H2O [cytosol] + ATP [cytosol] => ADP [cytosol] + Phosphate [cytosol] + H+ [cytosol] + D-Ribose [cytosol]
   Genes: VEF31438.1 or VEF31435.1 or VEF31437.1 or VEF31436.1

56. Hypoxanthine ion-coupled transport
   HYXN [extracellular space] + H+ [extracellular space] <=> H+ [cytosol] + HYXN [cytosol]
   Genes: VEF31239.1

57. Crotono-betaine ABC transport
   crotonobetaine [extracellular space] + H2O [cytosol] + ATP [cytosol] => crotonobetaine [cytosol] + ADP [cytosol] + Phosphate [cytosol] + H+ [cytosol]
   Genes: VEF31953.1 and VEF31953.1 and VEF31952.1

58. nonpolar-amino-acid-transporting ATPase, EC 3.6.3.22
   L-Isoleucine [extracellular space] + H2O [cytosol] + ATP [cytosol] => ADP [cytosol] + Phosphate [cytosol] + H+ [cytosol] + L-Isoleucine [cytosol]
   Genes: VEF32574.1 or VEF32575.1 or VEF32571.1 or VEF32573.1 or VEF32572.1

59. Biotin ABC transporter
   BIOT [extracellular space] + H2O [cytosol] + ATP [cytosol] => ADP [cytosol] + Phosphate [cytosol] + H+ [cytosol] + BIOT [cytosol]
   Genes: VEF31057.1

60. ABC-type manganese permease complex, EC 3.6.3.35, 3.A.1.15.-, 7.2.2.c
   H2O [cytosol] + ATP [cytosol] + Mn2+ [extracellular space] => ADP [cytosol] + Phosphate [cytosol] + Mn2+ [cytosol] + H+ [cytosol]
   Genes: VEF32541.1 and VEF32540.1 and VEF32542.1

61. Vitamin ABC transport
   Vitamin B12 [extracellular space] + H2O [cytosol] + ATP [cytosol] => Vitamin B12 [cytosol] + ADP [cytosol] + Phosphate [cytosol] + H+ [cytosol]
   Genes: VEF31903.1

62. Uracil permease, EC 2.A.40.-.-
   Uracil [extracellular space] + H+ [extracellular space] <=> H+ [cytosol] + Uracil [cytosol]
   Genes: VEF31839.1 or VEF31839.1

63. ATP phosphohydrolase (polar-amino-acid-importing), EC 3.6.3.21, 7.4.2.1
   L-Glutamine [extracellular space] + H2O [cytosol] + ATP [cytosol] => ADP [cytosol] + Phosphate [cytosol] + L-Glutamine [cytosol] + H+ [cytosol]
   Genes: VEF32314.1 or VEF32315.1 or VEF32314.1

64. nonpolar-amino-acid-transporting ATPase, EC 3.6.3.22
   L-Valine [extracellular space] + H2O [cytosol] + ATP [cytosol] => ADP [cytosol] + Phosphate [cytosol] + H+ [cytosol] + L-Valine [cytosol]
   Genes: VEF32574.1 or VEF32575.1 or VEF32571.1 or VEF32573.1 or VEF32572.1

65. Potassium uptake, EC 1.A.1.-.-
   K+ [extracellular space] <=> K+ [cytosol]
   Genes: VEF32687.1

66. Maltose permease MAL31, EC 2.A.56.-.-
   L-Malate [extracellular space] + H+ [extracellular space] <=> H+ [cytosol] + L-Malate [cytosol]
   Genes: VEF32695.1

67. Adenosylcobalamin transport via ABC system (periplasm), EC 3.6.3.33
   Calomide [extracellular space] + H2O [cytosol] + ATP [cytosol] => Calomide [cytosol] + ADP [cytosol] + Phosphate [cytosol] + H+ [cytosol]
   Genes: VEF31903.1

68. TRANS-RXN-213.ce
   Oxalate [extracellular space] + Formate [cytosol] <=> Formate [extracellular space] + Oxalate [cytosol]
   Genes: VEF31532.1 or VEF32867.1

69. ATP phosphohydrolase (ferric-ion-transporting), EC 3.6.3.30, 7.2.2.e
   fe3 [extracellular space] + H2O [cytosol] + ATP [cytosol] => fe3 [cytosol] + ADP [cytosol] + Phosphate [cytosol] + H+ [cytosol]

70. O2 transport via diffusion
   O2 [extracellular space] <=> O2 [cytosol]

71. CO2 transporter via diffusion
   CO2 [extracellular space] <=> CO2 [cytosol]

72. calcium transport in/out via proton antiporter, EC 2.A.19.-.-
   Ca2+ [extracellular space] + H+ [cytosol] => Ca2+ [cytosol] + H+ [extracellular space]

73. Transport of 7,8-diaminononanoate, extracellular
   7-8-Diaminononanoate [cytosol] + H+ [cytosol] => H+ [extracellular space] + 7-8-Diaminononanoate [extracellular space]

74. Heme transport via ABC system
   H2O [cytosol] + ATP [cytosol] + Heme [extracellular space] => ADP [cytosol] + Phosphate [cytosol] + Heme [cytosol] + H+ [cytosol]

75. HISt2
   H+ [extracellular space] + L-Histidine [extracellular space] => H+ [cytosol] + L-Histidine [cytosol]

76. Thiamine transporter
   H+ [extracellular space] + Thiamin [extracellular space] => H+ [cytosol] + Thiamin [cytosol]

77. L-tryptophan transport in via proton symport, EC 2.A.3.1.-
   L-Tryptophan [extracellular space] + H+ [extracellular space] => L-Tryptophan [cytosol] + H+ [cytosol]

78. folate transport via proton simport
   H+ [extracellular space] + Folate [extracellular space] => H+ [cytosol] + Folate [cytosol]

79. PHEt6, EC 2.A.3.1.-
   L-Phenylalanine [extracellular space] + H+ [extracellular space] => L-Phenylalanine [cytosol] + H+ [cytosol]

80. 1,2 diacylglycerol transport via flipping (periplasm to cytoplasm, n-C18:0)
   1,2-Diacyl-sn-glycerol dioctadecanoyl [extracellular space] => 1,2-Diacyl-sn-glycerol dioctadecanoyl [cytosol]

81. Reduced glutathione via ABC system (periplasm), EC 7.4.2.i
   H2O [cytosol] + ATP [cytosol] + GSH [extracellular space] => ADP [cytosol] + Phosphate [cytosol] + GSH [cytosol] + H+ [cytosol]

82. TRANS-RXNBWI-115525
   H+ [cytosol] + fe3 [extracellular space] => H+ [extracellular space] + fe3 [cytosol]

83. Transport of Fe2+
   H+ [extracellular space] + Fe2+ [extracellular space] => H+ [cytosol] + Fe2+ [cytosol]

84. Copper transport via ABC system
   Cu2+ [extracellular space] + H2O [cytosol] + ATP [cytosol] => Cu2+ [cytosol] + ADP [cytosol] + Phosphate [cytosol] + H+ [cytosol]
   Genes: VEF32720.1 or VEF30967.1 or VEF32743.1 or VEF30968.1

85. Copper-transporting ATPase, EC 3.6.3.-, 3.6.3.4, 3.A.3.-.-
   H2O [cytosol] + ATP [cytosol] + Cu2+ [cytosol] => ADP [cytosol] + Phosphate [cytosol] + Cu2+ [extracellular space] + H+ [cytosol]
   Genes: VEF32720.1 or VEF30967.1 or VEF32743.1 or VEF30968.1

86. zinc transport via ABC system, EC 3.A.1.15.-, 7.2.2.s
   Zn2+ [extracellular space] + H2O [cytosol] + ATP [cytosol] => Zn2+ [cytosol] + ADP [cytosol] + Phosphate [cytosol] + H+ [cytosol]
   Genes: VEF33013.1 or VEF33012.1 or VEF31650.1

87. ZN2t4
   Zn2+ [cytosol] + H+ [extracellular space] + K+ [extracellular space] <=> Zn2+ [extracellular space] + H+ [cytosol] + K+ [cytosol]
   Genes: VEF32883.1

88. zinc (Zn+2) transport via diffusion (extracellular to periplasm)
   Zn2+ [cytosol] => Zn2+ [extracellular space]

89. chloride (Cl-1) transport via diffusion (extracellular to periplasm)
   Cl- [cytosol] <=> Cl- [extracellular space]
   Genes: VEF31540.1 or VEF31540.1

90. Chloride/proton antiport
   H+ [cytosol] + 2 Cl- [extracellular space] <=> H+ [extracellular space] + 2 Cl- [cytosol]
   Genes: VEF31925.1

91. magnesium transport in/out via permease (no H+), EC 1.A.35.-.-
   Mg [cytosol] <=> Mg [extracellular space]
   Genes: VEF32320.1 or VEF32668.1

92. Mg2+-importing ATPase, EC 3.6.3.2, 7.2.2.m
   H2O [cytosol] + ATP [cytosol] + Mg [extracellular space] => ADP [cytosol] + Phosphate [cytosol] + H+ [cytosol] + Mg [cytosol]

93. magnesium (Mg+2) transport in/out via proton antiport (periplasm)
   2 H+ [cytosol] + Mg [extracellular space] => 2 H+ [extracellular space] + Mg [cytosol]

Genes: VEF33020.1, VEF31165.1, VEF31757.1, VEF31162.1, VEF31163.1, VEF32720.1, VEF30967.1, VEF30968.1, VEF31546.1, VEF31903.1, VEF31855.1, VEF31288.1, VEF32870.1, VEF32743.1, VEF32574.1, VEF32575.1, VEF32571.1, VEF32573.1, VEF32572.1, VEF32384.1, VEF31316.1, VEF33130.1, VEF31502.1, VEF32403.1, VEF32125.1, VEF32404.1, VEF32126.1, VEF32405.1, VEF32127.1, VEF32123.1, VEF32124.1, VEF32402.1, VEF31802.1, VEF32903.1, VEF32244.1, VEF31354.1, VEF31355.1, VEF32010.1, VEF32170.1, VEF32840.1, VEF31164.1, VEF33019.1, VEF32695.1, VEF32712.1, VEF33013.1, VEF33012.1, VEF31650.1, VEF32715.1, VEF32714.1, VEF32713.1, VEF32495.1, VEF32655.1, VEF32721.1, VEF32722.1, VEF32723.1, VEF31924.1, VEF31991.1, VEF31922.1, VEF31988.1, VEF31989.1, VEF31923.1, VEF31990.1, VEF31921.1, VEF32590.1, VEF31953.1, VEF31952.1, VEF31131.1, VEF31274.1, VEF31132.1, VEF31275.1, VEF32030.1, VEF32031.1, VEF31958.1, VEF32602.1, VEF31366.1, VEF31161.1, VEF31365.1, VEF31367.1, VEF31235.1, VEF31236.1, VEF31237.1, VEF32307.1, VEF32308.1, VEF32306.1, VEF31050.1, VEF31051.1, VEF32883.1, VEF31986.1, VEF32597.1, VEF32596.1, VEF32838.1, VEF32896.1, VEF32320.1, VEF32668.1, VEF31540.1, VEF32719.1, VEF31545.1, VEF31339.1, VEF31002.1, VEF31438.1, VEF31435.1, VEF31437.1, VEF31436.1, VEF31239.1, VEF31057.1, VEF32541.1, VEF32540.1, VEF32542.1, VEF31839.1, VEF32314.1, VEF32315.1, VEF32687.1, VEF32503.1, VEF32501.1, VEF32499.1, VEF31925.1, VEF31532.1, VEF32867.1